leucine synthesis, valine synthesis in Arabidopsis thaliana
Subsystem of Arnold2014_fum2_Cold_Loopless_tpt1 (HAHerrmann/FluxSamplingCol0Fum2), a genome-scale metabolic model of Arabidopsis thaliana. It holds 4 reactions and 4 genes.

1. AL synthase (ALS3_h), EC 2.2.1.6
   2-(alpha-Hydroxyethyl)thiamine diphosphate + Pyruvate -> ThPP, Thiamine pyrophosphate + 2-Acetolactate  (chloroplast)
   Genes: 2*(CSR1) Closed in the default model.

2. Ketol-acid reductoisomerase (KARI3_h), EC 1.1.1.86
   2-Acetolactate -> 3-Hydroxy-3-methyl-2-oxobutanoic acid  (chloroplast)
   Genes: AT3G58610 Closed in the default model.

3. Ketol-acid reductoisomerase (KARI4_h), EC 1.1.1.86
   3-Hydroxy-3-methyl-2-oxobutanoic acid + H+, proton + NADPH -> NADP+ + 2,3-Dihydroxy-3-methylbutanoate  (chloroplast)
   Genes: AT3G58610 Closed in the default model.

4. DH-acid dehydratase (DHADA2_h), EC 4.2.1.9
   2,3-Dihydroxy-3-methylbutanoate -> H2O, water + 3-Methyl-2-oxobutanoate  (chloroplast)
   Genes: AT3G23940 Closed in the default model.

Genes: 2*, CSR1, AT3G58610, AT3G23940